One subsystem of SRR9220546.asm1 (Gibbons-Lab/2021_microbiome_course_data), a genome-scale metabolic model of an organism or community that the file does not name: 5 reactions and 6 genes.
The model file names no subsystems; reactions are grouped by the subsystem or pathway that their identifiers have in BiGG, VMH, KEGG or MetaCyc, so a group may be only a fragment of its pathway.

1. Salicin 6-phosphate glucohydrolase
   H2O + Salicin 6-phosphate <=> 2-(Hydroxymethyl)phenol + Beta D glucose 6 phosphate  (cytosol)
   Genes: k141_13_15

2. Acetolactate synthase, EC 2.2.1.6
   H+ + Pyruvate + Thiamine diphosphate => CO2 + Hydroxy ethyl Thiamin diphosphate  (cytosol)
   Genes: k141_84_55 and k141_84_56

3. Glyceraldehyde-3-phosphate dehydrogenase
   Glyceraldehyde 3-phosphate + NAD+ + Phosphate => 3-Phospho-D-glyceroyl phosphate + NADH + H+  (cytosol)
   Genes: k141_31_13

4. Phosphofructokinase (s7p)
   ATP + Sedoheptulose 7-phosphate => ADP + Sedoheptulose 1,7-bisphosphate + H+  (cytosol)
   Genes: k141_66_2

5. Pyruvate:menaquinone oxidoreductase
   H2O + Menaquinone 7 + Pyruvate => Acetate + CO2 + Menaquinol 7  (cytosol)
   Genes: k141_133_5

Subsystem: Energy Production and Conversion